# Cardiolipin Biosynthesis CL(14:0/15:0/15:1(9Z)/20:0) (SMP0007863, PW008721)

Organism: Saccharomyces cerevisiae
Category: Metabolic

## Description
The biosynthesis of cardiolipin (CL) begins in the endoplasmic reticulum. Glycerone phosphate interacts with an NADPH resulting in the release of NADP and glycerol 3-phosphate. Glycerol 3-phosphate reacts with glycerol-3-phosphate O-acyltransferase resulting in the release of 1-acyl-sn-glycerol 3-phosphate (lysophosphatidic acid or LysoPA). The resulting compound reacts with an acyl-CoA via lysophosphatidate acyltransferase, resulting in the release of a phosphatidic acid (PA or 1,2-diacyl-sn-glycerol 3-phosphate). Phosphatidic acid is transported to the mitochondrial outer membrane. Once in, it gets transported into the mitochondrial inner membrane. The phosphatidic acid reacts with cytidine triphosphate through a phosphatidate cytidyltransferase resulting in the release of a CDP-diacylglycerol (CDP-DG). The resulting compound reacts with a glycerol 3-phosphate through a CDP-diacylglycerol-glycerol-3-phosphate 3-phosphatidyltransferase resulting in the release of cytidine monophosphate and phosphatidylglycerophosphate (PGP). PGP reacts with phosphatidylglycerophosphatase GEP4 resulting in the release of phosphatidylglycerol (PG). PG reacts with a CDP-DG through a cardiolipin synthase resulting in the release of CL and cytidine monophosphate. Cardiolipin remodelling begins with the removal of an acyl chain to form 1-monolysocardiolipin (1-MLCL) via the lipase Cld1p. This is followed by the enzyme Taz1p transferring an acyl chain from a phospholipid (e.g. phosphatidylcholine) to reform cardiolipin.

## Reactions
1. Hydrogen Ion + Glycerone phosphate + NADPH => NADP + Glycerol 3-phosphate
2. (2E)-Hexadecenoyl-CoA + Glycerol 3-phosphate => Coenzyme A + 1-palmitoylglycerol 3-phosphate; catalyst: Glycerol-3-phosphate O-acyltransferase (GPT2, SCT1)
3. Palmityl-CoA + 1-palmitoylglycerol 3-phosphate => Coenzyme A + PA(14:0/15:0); catalyst: oleoyl-CoA: lysophosphatidate acyltransferase (LOA1, ALE1, TGL4, SLC1, TGL5)
4. Transport: PA(14:0/15:0) [Mitochondrial Outer Membrane] => PA(14:0/15:0) [Inner Membrane]; transporter: Ups1/Mdm35p heterodimer (UPS1, MDM35)
5. Transport: PA(14:0/15:0) [Endoplasmic Reticulum] => PA(14:0/15:0) [Mitochondrial Outer Membrane]; transporter: ERMES COMPLEX (MMM1, MDM12, MDM10, MDM34)
6. Cytidine triphosphate + PA(14:0/15:0) + Hydrogen Ion => CDP-DG(14:0/15:0) + Pyrophosphate; catalyst: Phosphatidate cytidylyltransferase (CDS1, TAM41); EC 2.7.7.41
7. CDP-DG(14:0/15:0) + Glycerol 3-phosphate => Cytidine monophosphate + Hydrogen Ion + PGP(14:0/15:0); catalyst: CDP-diacylglycerol--glycerol-3-phosphate 3-phosphatidyltransferase (PGS1); EC 2.7.8.5
8. Water + PGP(14:0/15:0) => PG(14:0/15:0) + Phosphate; catalyst: Phosphatidylglycerophosphatase GEP4, mitochondrial (GEP4); EC 3.1.3.27
9. PG(14:0/15:0) + CDP-DG(15:1(9Z)/20:0) => Cytidine monophosphate + CL(14:0/15:0/15:1(9Z)/20:0) + Hydrogen Ion; catalyst: Cardiolipin synthase (CMP-forming) (CRD1); EC 2.7.8.41
10. CL(14:0/15:0/15:1(9Z)/20:0) => CL(14:0/15:0/15:1(9Z)/20:0) (the change is not specified)
11. CL(14:0/15:0/15:1(9Z)/20:0) => 1-MLCL(0:0/14:0/15:0/15:1(9Z)); catalyst: lipase Cldp1 (CENPK1137D_3078)
12. 1-MLCL(0:0/14:0/15:0/15:1(9Z)) => 2-MLCL(14:0/15:0/15:1(9Z)/0:0)
13. 2-MLCL(14:0/15:0/15:1(9Z)/0:0) => 2-MLCL(14:0/15:0/15:1(9Z)/0:0) (the change is not specified)
14. 2-MLCL(14:0/15:0/15:1(9Z)/0:0) => CL(14:0/15:0/15:1(9Z)/20:0); catalyst: transacylase Taz1p (CENPK1137D_1833)

## Proteins
Glycerol-3-phosphate O-acyltransferase 2 (GPT2, P36148); Glycerol-3-phosphate O-acyltransferase 1 (SCT1, P32784); acyl-CoA:lyso-phospholipid acyltransferase (ALE1, Q08548); Probable 1-acyl-sn-glycerol-3-phosphate acyltransferase (SLC1, P33333); Lipase 4 (TGL4, P36165); Lysophosphatidic acid:oleoyl-CoA acyltransferase 1 (LOA1, Q06508); Lipase 5 (TGL5, Q12043); CDP-diacylglycerol--glycerol-3-phosphate 3-phosphatidyltransferase (PGS1, P25578); Phosphatidate cytidylyltransferase, mitochondrial (TAM41, P53230); Phosphatidylglycerophosphatase GEP4, mitochondrial (GEP4, P38812); Protein UPS1, mitochondrial (UPS1, Q05776); Mitochondrial distribution and morphology protein 34 (MDM34, P53083); Phosphatidate cytidylyltransferase (CDS1, P38221); Mitochondrial distribution and morphology protein 35 (MDM35, O60200); Maintenance of mitochondrial morphology protein 1 (MMM1, P41800); Mitochondrial distribution and morphology protein 10 (MDM10, P18409); Mitochondrial distribution and morphology protein 12 (MDM12, Q92328); Cardiolipin synthase (CMP-forming) (CRD1, Q07560); lipase Cldp1 (CENPK1137D_3078, N1P9W4); transacylase Taz1p (CENPK1137D_1833, N1NWI7)

## Metabolites
(2E)-Hexadecenoyl-CoA; 1-MLCL(0:0/14:0/15:0/15:1(9Z)); 1-palmitoylglycerol 3-phosphate; 2-MLCL(14:0/15:0/15:1(9Z)/0:0); CDP-DG(14:0/15:0); CDP-DG(15:1(9Z)/20:0); CL(14:0/15:0/15:1(9Z)/20:0); Coenzyme A; Cytidine monophosphate; Cytidine triphosphate; Glycerol 3-phosphate; Glycerone phosphate; Hydrogen Ion; NADP; NADPH; PA(14:0/15:0); PG(14:0/15:0); PGP(14:0/15:0); Palmityl-CoA; Phosphate; Pyrophosphate; Water